Cardiolipin Biosynthesis CL(14:0/a-17:0/22:0/i-24:0) (PW204481)

Organism: Homo sapiens
Category: Metabolic

Summary:
Cardiolipin (CL) is an important component of the inner mitochondrial membrane where it constitutes about 20% of the total lipid composition. It is essential for the optimal function of numerous enzymes that are involved in mitochondrial energy metabolism (Wikipedia). Cardiolipin biosynthesis occurs mainly in the mitochondria, but there also exists an alternative synthesis route for CDP-diacylglycerol that takes place in the endoplasmic reticulum. This second route may supplement this pathway. All membrane-localized enzymes are coloured dark green in the image. First, dihydroxyacetone phosphate (or glycerone phosphate) from glycolysis is used by the cytosolic enzyme glycerol-3-phosphate dehydrogenase [NAD(+)] to synthesize sn-glycerol 3-phosphate. Second, the mitochondrial outer membrane enzyme glycerol-3-phosphate acyltransferase esterifies an acyl-group to the sn-1 position of sn-glycerol 3-phosphate to form 1-acyl-sn-glycerol 3-phosphate (lysophosphatidic acid or LPA). Third, the enzyme 1-acyl-sn-glycerol-3-phosphate acyltransferase converts LPA into phosphatidic acid (PA or 1,2-diacyl-sn-glycerol 3-phosphate) by esterifying an acyl-group to the sn-2 position of the glycerol backbone. PA is then transferred to the inner mitochondrial membrane to continue cardiolipin synthesis. Fourth, magnesium-dependent phosphatidate cytidylyltransferase catalyzes the conversion of PA into CDP-diacylglycerol. Fifth, CDP-diacylglycerol--glycerol-3-phosphate 3-phosphatidyltransferase synthesizes phosphatidylglycerophosphate (PGP). Sixth, phosphatidylglycerophosphatase and protein-tyrosine phosphatase dephosphorylates PGP to form phosphatidylglycerol (PG). Last, cardiolipin synthase catalyzes the synthesis of cardiolipin by transferring a phosphatidyl group from a second CDP-diacylglycerol to PG. It requires a divalent metal cation cofactor.

References:
PMID 16678169, PMID 21173190, PMID 22409430, PMID 16460752